Transport [c, e] in Saccharomyces cerevisiae S288C
Subsystem of Model Exported from COBRA Toolbox (hongzhonglu/yeast_GEM_multi_omics_analysis), a genome-scale metabolic model of Saccharomyces cerevisiae S288C. It holds 194 reactions and 85 genes.

1. ATPase, cytosolic (r_0227)
   ATP + H2O => ADP + H+ + phosphate  (cytoplasm)
   Genes: (PMP1 [YCR024C-A] and PMP2 [YEL017C-A] and PMA1 [YGL008C]) or (PMP1 [YCR024C-A] and PMP2 [YEL017C-A] and PMA2 [YPL036W]) or YND1 [YER005W]

2. (R,R)-butanediol transport (r_1097)
   (R,R)-2,3-butanediol (s_0035) <=> (R,R)-2,3-butanediol (s_0036)  (cytoplasm)

3. 2-methylbutyl transport (r_1098)
   2-methylbutyl acetate (s_0172) => 2-methylbutyl acetate (s_0173)  (cytoplasm)

4. 5-formyltetrahydrofolic acid transport (r_1103)
   5-formyltetrahydrofolic acid (s_0320) <=> 5-formyltetrahydrofolic acid (s_0319)  (cytoplasm)

5. acetic ester transport (r_1107)
   ethyl acetate (s_0685) => ethyl acetate (s_0686)  (cytoplasm)

6. adenine transport (r_1108)
   adenine (s_0384) + H+ (s_0796) => adenine (s_0383) + H+ (s_0794)  (cytoplasm)
   Genes: FCY2 [YER056C] or FCY21 [YER060W] or FCY22 [YER060W-A]

7. ammonia transport (r_1115)
   ammonium (s_0420) <=> ammonium (s_0419)  (cytoplasm)
   Genes: ATO3 [YDR384C] or MEP1 [YGR121C] or MEP2 [YNL142W] or MEP3 [YPR138C]

8. cytosine transport (r_1133)
   cytosine (s_0546) + H+ (s_0796) => cytosine (s_0545) + H+ (s_0794)  (cytoplasm)
   Genes: FCY2 [YER056C] or FCY21 [YER060W] or FCY22 [YER060W-A] or TPN1 [YGL186C]

9. D-fructose transport (r_1134)
   D-fructose (s_0554) => D-fructose (s_0553)  (cytoplasm)
   Genes: HXT15 [YDL245C] or HXT7 [YDR342C] or HXT6 [YDR343C] or HXT3 [YDR345C] or HXT13 [YEL069C] or HXT10 [YFL011W] or HXT4 [YHR092C] or HXT1 [YHR094C] or HXT5 [YHR096C] or HXT8 [YJL214W] or HXT9 [YJL219W] or HXT16 [YJR158W] or HXT2 [YMR011W] or HXT17 [YNR072W] or HXT11 [YOL156W]
   Note: equation curated (Issue #332)

10. D-mannose transport (r_1139)
   D-mannose (s_0572) + H+ (s_0796) => D-mannose (s_0571) + H+ (s_0794)  (cytoplasm)
   Genes: HXT15 [YDL245C] or HXT7 [YDR342C] or HXT1 [YHR094C] or HXT6 [YDR343C] or HXT3 [YDR345C] or HXT13 [YEL069C] or HXT10 [YFL011W] or HXT5 [YHR096C] or HXT8 [YJL214W] or HXT9 [YJL219W] or HXT16 [YJR158W] or HXT17 [YNR072W] or HXT11 [YOL156W]

11. ethanolamine transport (r_1149)
   ethanolamine (s_0684) <=> ethanolamine (s_0683)  (cytoplasm)
   Genes: HNM1 [YGL077C]

12. folic acid transport (r_1164)
   folate (s_0720) <=> folate (s_0719)  (cytoplasm)

13. glucose transport (r_1166)
   D-glucose (s_0565) => D-glucose (s_0563)  (cytoplasm)
   Genes: HXT15 [YDL245C] or MPH2 [YDL247W] or HXT7 [YDR342C] or HXT6 [YDR343C] or HXT3 [YDR345C] or STL1 [YDR536W] or HXT13 [YEL069C] or HXT10 [YFL011W] or HXT4 [YHR092C] or HXT1 [YHR094C] or HXT5 [YHR096C] or HXT8 [YJL214W] or HXT9 [YJL219W] or HXT16 [YJR158W] or MPH3 [YJR160C] or GAL2 [YLR081W] or HXT2 [YMR011W] or HXT17 [YNR072W] or HXT11 [YOL156W] or CIN10 [YDR387C]

14. glutathione transport (r_1167)
   glutathione (s_0751) => glutathione (s_0750)  (cytoplasm)
   Genes: OPT1 [YJL212C]

15. glycerol transport (r_1171)
   glycerol (s_0766) + H+ (s_0796) => glycerol (s_0765) + H+ (s_0794)  (cytoplasm)
   Genes: STL1 [YDR536W] or GUP1 [YGL084C] or GUP2 [YPL189W]

16. glycine transport (r_1173)
   H+ (s_0796) + L-glycine (s_1004) <=> H+ (s_0794) + L-glycine (s_1003)  (cytoplasm)
   Genes: AGP1 [YCL025C] or GAP1 [YKR039W] or TAT2 [YOL020W] or PUT4 [YOR348C] or DIP5 [YPL265W]

17. guanine transport (r_1176)
   guanine (s_0788) + H+ (s_0796) <=> guanine (s_0787) + H+ (s_0794)  (cytoplasm)
   Genes: FCY2 [YER056C] or FCY21 [YER060W] or FCY22 [YER060W-A]

18. inositol transport (r_1177)
   H+ (s_0796) + myo-inositol (s_1154) => H+ (s_0794) + myo-inositol (s_1153)  (cytoplasm)
   Genes: ITR1 [YDR497C] or ITR2 [YOL103W]

19. iron (II) transport (r_1178)
   iron(2+) (s_0925) => iron(2+) (s_0924)  (cytoplasm)
   Genes: FET4 [YMR319C] or FET3 [YMR058W]

20. isoamyl acetate transport (r_1180)
   isoamyl acetate (s_0927) => isoamyl acetate (s_0928)  (cytoplasm)

21. isobutyl acetate transport (r_1181)
   isobutyl acetate (s_0935) => isobutyl acetate (s_0936)  (cytoplasm)

22. L-alanine transport (r_1183)
   H+ (s_0796) + L-alanine (s_0956) <=> H+ (s_0794) + L-alanine (s_0955)  (cytoplasm)
   Genes: AGP1 [YCL025C] or GAP1 [YKR039W] or PUT4 [YOR348C] or DIP5 [YPL265W]

23. L-asparagine transport (r_1186)
   H+ (s_0796) + L-asparagine (s_0970) <=> H+ (s_0794) + L-asparagine (s_0969)  (cytoplasm)
   Genes: AGP1 [YCL025C] or GNP1 [YDR508C] or GAP1 [YKR039W] or DIP5 [YPL265W]

24. L-cystine transport (r_1192)
   H+ (s_0796) + L-cysteine (s_0982) <=> H+ (s_0794) + L-cysteine (s_0981)  (cytoplasm)
   Genes: BAP2 [YBR068C] or TAT1 [YBR069C] or AGP1 [YCL025C] or BAP3 [YDR046C] or GNP1 [YDR508C] or GAP1 [YKR039W] or TAT2 [YOL020W]

25. L-glutamate transport (r_1196)
   H+ (s_0796) + L-glutamate (s_0992) <=> H+ (s_0794) + L-glutamate (s_0991)  (cytoplasm)
   Genes: AGP1 [YCL025C] or AGP3 [YFL055W] or GAP1 [YKR039W] or DIP5 [YPL265W]

26. L-glutamine transport (r_1199)
   H+ (s_0796) + L-glutamine (s_1000) <=> H+ (s_0794) + L-glutamine (s_0999)  (cytoplasm)
   Genes: AGP1 [YCL025C] or GNP1 [YDR508C] or GAP1 [YKR039W] or DIP5 [YPL265W]

27. L-histidine transport (r_1201)
   H+ (s_0796) + L-histidine (s_1007) <=> H+ (s_0794) + L-histidine (s_1006)  (cytoplasm)
   Genes: TAT1 [YBR069C] or HIP1 [YGR191W] or GAP1 [YKR039W]

28. L-isoleucine transport (r_1205)
   H+ (s_0796) + L-isoleucine (s_1017) <=> H+ (s_0794) + L-isoleucine (s_1016)  (cytoplasm)
   Genes: BAP2 [YBR068C] or TAT1 [YBR069C] or AGP1 [YCL025C] or BAP3 [YDR046C] or GAP1 [YKR039W]

29. L-leucine transport (r_1211)
   H+ (s_0796) + L-leucine (s_1022) <=> H+ (s_0794) + L-leucine (s_1021)  (cytoplasm)
   Genes: BAP2 [YBR068C] or TAT1 [YBR069C] or AGP1 [YCL025C] or BAP3 [YDR046C] or GNP1 [YDR508C] or GAP1 [YKR039W]

30. L-lysine transport (r_1213)
   H+ (s_0796) + L-lysine (s_1026) <=> H+ (s_0794) + L-lysine (s_1025)  (cytoplasm)
   Genes: GAP1 [YKR039W] or LYP1 [YNL268W]

31. L-methionine transport (r_1214)
   H+ (s_0796) + L-methionine (s_1030) <=> H+ (s_0794) + L-methionine (s_1029)  (cytoplasm)
   Genes: BAP2 [YBR068C] or AGP1 [YCL025C] or BAP3 [YDR046C] or GNP1 [YDR508C] or MUP1 [YGR055W] or MUP3 [YHL036W] or GAP1 [YKR039W]

32. L-phenylalanine transport (r_1215)
   H+ (s_0796) + L-phenylalanine (s_1033) <=> H+ (s_0794) + L-phenylalanine (s_1032)  (cytoplasm)
   Genes: BAP2 [YBR068C] or AGP1 [YCL025C] or BAP3 [YDR046C] or GAP1 [YKR039W] or TAT2 [YOL020W]

33. L-serine transport (r_1217)
   H+ (s_0796) + L-serine (s_1041) <=> H+ (s_0794) + L-serine (s_1039)  (cytoplasm)
   Genes: AGP1 [YCL025C] or GNP1 [YDR508C] or AGP3 [YFL055W] or GAP1 [YKR039W] or DIP5 [YPL265W] or TMS1 [YDR105C]

34. L-threonine transport (r_1218)
   H+ (s_0796) + L-threonine (s_1046) <=> H+ (s_0794) + L-threonine (s_1045)  (cytoplasm)
   Genes: AGP1 [YCL025C] or GNP1 [YDR508C] or GAP1 [YKR039W]

35. L-tryptophan transport (r_1219)
   H+ (s_0796) + L-tryptophan (s_1049) <=> H+ (s_0794) + L-tryptophan (s_1048)  (cytoplasm)
   Genes: BAP2 [YBR068C] or TAT1 [YBR069C] or BAP3 [YDR046C] or GAP1 [YKR039W] or TAT2 [YOL020W]

36. L-tyrosine transport (r_1223)
   H+ (s_0796) + L-tyrosine (s_1052) <=> H+ (s_0794) + L-tyrosine (s_1051)  (cytoplasm)
   Genes: BAP2 [YBR068C] or TAT1 [YBR069C] or AGP1 [YCL025C] or BAP3 [YDR046C] or GAP1 [YKR039W] or TAT2 [YOL020W]

37. L-valine transport (r_1224)
   H+ (s_0796) + L-valine (s_1057) <=> H+ (s_0794) + L-valine (s_1056)  (cytoplasm)
   Genes: BAP2 [YBR068C] or TAT1 [YBR069C] or AGP1 [YCL025C] or BAP3 [YDR046C] or GAP1 [YKR039W]

38. phenethyl acetate transport (r_1243)
   phenethyl acetate (s_1316) => phenethyl acetate (s_1317)  (cytoplasm)

39. phosphate transport (r_1244)
   H+ (s_0796) + phosphate (s_1324) <=> H+ (s_0794) + phosphate (s_1322)  (cytoplasm)
   Genes: PHO89 [YBR296C] or PHO87 [YCR037C] or PHO90 [YJL198W] or PHO84 [YML123C] or PHO91 [YNR013C]

40. potassium transport (r_1249)
   H+ (s_0796) + potassium (s_1374) <=> H+ (s_0794) + potassium (s_1373)  (cytoplasm)
   Genes: NHX1 [YDR456W] or TRK1 [YJL129C]

41. putrescine transport (r_1251)
   H+ (s_0794) + putrescine (s_1390) <=> H+ (s_0796) + putrescine (s_1389)  (cytoplasm)
   Genes: TPO1 [YLL028W] or TPO4 [YOR273C]

42. S-methylmethionine permease (r_1257)
   H+ (s_0796) + S-methyl-L-methionine (s_1425) => H+ (s_0794) + S-methyl-L-methionine (s_1424)  (cytoplasm)
   Genes: MMP1 [YLL061W]

43. sodium proton antiporter (r_1258)
   H+ (s_0796) + sodium (s_1437) <=> H+ (s_0794) + sodium (s_1438)  (cytoplasm)
   Genes: NHX1 [YDR456W] or NHA1 [YLR138W]

44. spermidine transport (r_1260)
   H+ (s_0794) + spermidine (s_1440) <=> H+ (s_0796) + spermidine (s_1439)  (cytoplasm)
   Genes: AGP2 [YBR132C] or DUR3 [YHL016C] or GAP1 [YKR039W] or TPO1 [YLL028W] or TPO4 [YOR273C] or SAM3 [YPL274W]

45. spermine transport (r_1262)
   H+ (s_0794) + spermine (s_1443) <=> H+ (s_0796) + spermine (s_1442)  (cytoplasm)
   Genes: TPO2 [YGR138C] or TPO1 [YLL028W] or TPO4 [YOR273C] or TPO3 [YPR156C]

46. sulfate uniport (r_1266)
   sulphate (s_1468) => sulphate (s_1467)  (cytoplasm)
   Genes: SUL1 [YBR294W] or SUL2 [YLR092W]

47. taurine transport (r_1268)
   taurine (s_1471) <=> taurine (s_1472)  (cytoplasm)

48. uracil transport (r_1272)
   H+ (s_0796) + uracil (s_1551) => H+ (s_0794) + uracil (s_1550)  (cytoplasm)
   Genes: FUR4 [YBR021W]

49. uridine transport (r_1274)
   H+ (s_0796) + uridine (s_1557) => H+ (s_0794) + uridine (s_1556)  (cytoplasm)
   Genes: FUI1 [YBL042C]

50. water diffusion (r_1277)
   H2O (s_0805) <=> H2O (s_0803)  (cytoplasm)
   Genes: AQY2 [YLL052C] or AQY1 [YPR192W]

51. 2-isopropylmalate transport (r_1573)
   2-isopropylmalate (s_0162) <=> 2-isopropylmalate (s_0163)  (cytoplasm)

52. 2-methyl-1-butanol transport (r_1575)
   2-methylbutanol (s_0169) <=> 2-methylbutanol (s_0170)  (cytoplasm)

53. 2-methylbutanal transport (r_1578)
   2-methylbutanal (s_0166) <=> 2-methylbutanal (s_0167)  (cytoplasm)

54. 2-methylpropanal transport (r_1582)
   isobutyraldehyde (s_0937) <=> isobutyraldehyde (s_0938)  (cytoplasm)

55. 2-phenylethanol transport (r_1590)
   2-phenylethanol (s_0186) <=> 2-phenylethanol (s_0185)  (cytoplasm)

56. 3-methyl-oxopentanoate trasport (r_1597)
   (S)-3-methyl-2-oxopentanoate (s_0058) <=> (S)-3-methyl-2-oxopentanoate (s_0056)  (cytoplasm)

57. 3-methylbutanal transport (r_1599)
   3-methylbutanal (s_0234) <=> 3-methylbutanal (s_0235)  (cytoplasm)
   Note: MetaNetX ID curated (PR #220)

58. 4-aminobenzoate transport (r_1605)
   4-aminobenzoate (s_0271) <=> 4-aminobenzoate (s_0272)  (cytoplasm)

59. 7,8-diaminononanoate transport (r_1628)
   7,8-diaminononanoate (s_0342) <=> 7,8-diaminononanoate (s_0341)  (cytoplasm)

60. acetaldehyde transport (r_1633)
   acetaldehyde (s_0360) <=> acetaldehyde (s_0359)  (cytoplasm)

61. citrate transport (r_1686)
   citrate (s_0523) <=> citrate (s_0522)  (cytoplasm)

62. CO2 transport (r_1697)
   CO2 (s_0456) <=> CO2 (s_0458)  (cytoplasm)

63. D-glucosamine 6-phosphate uniport (r_1713)
   alpha-D-glucosamine 6-phosphate (s_0413) <=> alpha-D-glucosamine 6-phosphate (s_0412)  (cytoplasm)

64. deoxyadenosine transport (r_1728)
   2'-deoxyadenosine (s_0133) => 2'-deoxyadenosine (s_0132)  (cytoplasm)

65. deoxycytidine transport (r_1731)
   deoxycytidine (s_0611) => deoxycytidine (s_0610)  (cytoplasm)

66. deoxyguanosine transport (r_1732)
   2'-deoxyguanosine (s_0135) => 2'-deoxyguanosine (s_0134)  (cytoplasm)

67. deoxyinosine transport (r_1733)
   2'-deoxyinosine (s_0137) => 2'-deoxyinosine (s_0136)  (cytoplasm)

68. deoxyuridine transport (r_1735)
   2'-deoxyuridine (s_0139) => 2'-deoxyuridine (s_0138)  (cytoplasm)
   Genes: FUI1 [YBL042C]

69. dTTP uniport (r_1750)
   dTTP (s_0651) <=> dTTP (s_0650)  (cytoplasm)

70. ethanol transport (r_1762)
   ethanol (s_0680) <=> ethanol (s_0681)  (cytoplasm)

71. myristate (n-C14:0) transport (r_1777)
   myristate (s_1163) <=> myristate (s_1161)  (cytoplasm)

72. formate transport (r_1796)
   fumarate (s_0726) <=> fumarate (s_0725)  (cytoplasm)

73. glycoaldehyde transport (r_1813)
   glycolaldehyde (s_0776) <=> glycolaldehyde (s_0775)  (cytoplasm)

74. glyoxylate transport (r_1816)
   glyoxylate (s_0779) <=> glyoxylate (s_0780)  (cytoplasm)
   Genes: AQR1 [YNL065W]

75. guanosine transport (r_1823)
   guanosine (s_0791) => guanosine (s_0790)  (cytoplasm)

76. H+ diffusion (r_1824)
   H+ (s_0796) => H+ (s_0794)  (cytoplasm)

77. hypoxanthine transport (r_1842)
   hypoxanthine (s_0844) <=> hypoxanthine (s_0843)  (cytoplasm)

78. indole-3-acetaldehyde transport (r_1845)
   indol-3-ylacetaldehyde (s_0850) <=> indol-3-ylacetaldehyde (s_0851)  (cytoplasm)

79. inosine transport (r_1848)
   inosine (s_0857) => inosine (s_0856)  (cytoplasm)

80. isoamyl alcohol transport (r_1863)
   isoamylol (s_0929) <=> isoamylol (s_0930)  (cytoplasm)

81. isobutyl alcohol transport (r_1868)
   isobutanol (s_0932) <=> isobutanol (s_0933)  (cytoplasm)

82. L-arabinitol transport (r_1876)
   L-arabinitol (s_0962) <=> L-arabinitol (s_0961)  (cytoplasm)

83. L-homoserine transport (r_1895)
   L-homoserine (s_1015) <=> L-homoserine (s_1014)  (cytoplasm)

84. L-malate transport (r_1901)
   (S)-malate (s_0067) <=> (S)-malate (s_0066)  (cytoplasm)

85. alpha-ketoglutarate/malate transporter (r_1652)
   (S)-malate (s_0067) + 2-oxoglutarate (s_0180) <=> (S)-malate (s_0066) + 2-oxoglutarate (s_0181)  (cytoplasm)

86. 2-oxoglutarate transport (r_1588)
   2-oxoglutarate (s_0181) <=> 2-oxoglutarate (s_0180)  (cytoplasm)

87. L-sorbose transport (r_1910)
   L-sorbose (s_1044) <=> L-sorbose (s_1043)  (cytoplasm)
   Genes: HXT15 [YDL245C] or HXT7 [YDR342C] or HXT6 [YDR343C] or HXT3 [YDR345C] or HXT13 [YEL069C] or HXT10 [YFL011W] or HXT4 [YHR092C] or HXT5 [YHR096C] or HXT8 [YJL214W] or HXT9 [YJL219W] or HXT16 [YJR158W] or HXT17 [YNR072W] or HXT11 [YOL156W]

88. NMN transport (r_1972)
   NMN (s_1225) => NMN (s_1224)  (cytoplasm)

89. O2 transport (r_1979)
   oxygen (s_1277) <=> oxygen (s_1275)  (cytoplasm)

90. oxaloacetate transport (r_1988)
   oxaloacetate (s_1271) <=> oxaloacetate (s_1272)  (cytoplasm)

91. oxidized glutathione uniport (r_1990)
   glutathione disulfide (s_0755) => glutathione disulfide (s_0754)  (cytoplasm)
   Genes: OPT1 [YJL212C]

92. PAP uniport (r_1998)
   adenosine 3',5'-bismonophosphate (s_0391) <=> adenosine 3',5'-bismonophosphate (s_0390)  (cytoplasm)

93. phenylacetaldehyde transport (r_2002)
   phenylacetaldehyde (s_1318) <=> phenylacetaldehyde (s_1319)  (cytoplasm)

94. succinate transport (r_2057)
   succinate (s_1459) <=> succinate (s_1458)  (cytoplasm)

95. thymidine transport (r_2075)
   thymidine (s_1494) <=> thymidine (s_1493)  (cytoplasm)

96. tryptophol transport (r_2084)
   tryptophol (s_1529) <=> tryptophol (s_1530)  (cytoplasm)

97. xanthine transport (r_2101)
   9H-xanthine (s_0358) <=> 9H-xanthine (s_0357)  (cytoplasm)

98. xanthosine transport (r_2103)
   xanthosine (s_1564) => xanthosine (s_1563)  (cytoplasm)

99. 14-demethyllanosterol transport (r_2136)
   14-demethyllanosterol (s_2766) <=> 14-demethyllanosterol (s_0122)  (cytoplasm)

100. ergosta-5,7,22,24(28)-tetraen-3beta-ol transport (r_2139)
   ergosta-5,7,22,24(28)-tetraen-3beta-ol (s_2768) <=> ergosta-5,7,22,24(28)-tetraen-3beta-ol (s_0662)  (cytoplasm)

101. octanoate (n-C8:0) transport (r_2184)
   octanoate (s_1250) <=> octanoate (s_1248)  (cytoplasm)

102. decanoate (n-C10:0) transport (r_2185)
   decanoate (s_0597) <=> decanoate (s_0595)  (cytoplasm)

103. glycerol 2-phosphate(2-) transport (r_4341)
   glycerol 2-phosphate(2-) (s_4063) <=> glycerol 2-phosphate(2-) (s_4062)  (cytoplasm)

104. L-Threonine phosphate transport in via proton symport (r_4343)
   H+ (s_0796) + O-phospho-L-threonine (s_4065) <=> H+ (s_0794) + O-phospho-L-threonine (s_4064)  (cytoplasm)

105. Guanosine transport via proton symport (r_4346)
   H+ (s_0796) + guanosine 2'-monophosphate (s_4067) <=> H+ (s_0794) + guanosine 2'-monophosphate (s_4066)  (cytoplasm)
   Note: added after the Biolog update (PR #149); guanosine 2'-monophosphate_P Source

106. Guanosine transport via proton symport(for 3'-GMP) (r_4348)
   H+ (s_0796) + 3'-GMP (s_4069) <=> H+ (s_0794) + 3'-GMP (s_4068)  (cytoplasm)
   Note: added after the Biolog update (PR #149); 3'-GMP_P Source

107. 2-Phosphoglycolate transport in/out via proton symport (r_4349)
   H+ (s_0796) + 2-phosphoglycolate (s_4070) <=> H+ (s_0794) + 2-phosphoglycolate (s_4071)  (cytoplasm)

108. cysteamine S-phosphate transport via proton symport (r_4352)
   cysteamine S-phosphate (s_4075) <=> cysteamine S-phosphate (s_4072)  (cytoplasm)
   Note: added after the Biolog update (PR #149); cysteamine S-phosphate_P Source

109. 2-aminobutyrate transport (r_4356)
   H+ (s_0796) + 2-aminobutanoate (s_4080) <=> H+ (s_0794) + 2-aminobutanoate (s_4079)  (cytoplasm)
   Note: added after the Biolog update (PR #149); 2-aminobutanoate_N Source

110. Uridine 2'-phosphate transport in via proton symport (r_4358)
   H+ (s_0796) + uridine 2'-phosphate (s_4082) <=> H+ (s_0794) + uridine 2'-phosphate (s_4081)  (cytoplasm)

111. 3'-UMP transport in via proton symport (r_4360)
   H+ (s_0796) + 3'-UMP (s_4084) <=> H+ (s_0794) + 3'-UMP (s_4083)  (cytoplasm)

112. N-phosphocreatine transport (r_4364)
   H+ (s_0796) + N-phosphocreatine (s_4090) <=> H+ (s_0794) + N-phosphocreatine (s_4088)  (cytoplasm)
   Note: added after the Biolog update (PR #149); N-phosphocreatine_P Source

113. creatinine transport (r_4365)
   H+ (s_0796) + creatinine (s_4091) <=> H+ (s_0794) + creatinine (s_4089)  (cytoplasm)
   Note: added after the Biolog update (PR #149); N-phosphocreatine_P Source

114. L-arginine phosphate transport in/out via proton symport (r_4367)
   H+ (s_0796) + N(omega)-phospho-L-arginine (s_4093) <=> H+ (s_0794) + N(omega)-phospho-L-arginine (s_4092)  (cytoplasm)

115. Tripolyphosphate transport in via proton symport (r_4369)
   H+ (s_0796) + triphosphate (s_4099) <=> H+ (s_0794) + triphosphate (s_4098)  (cytoplasm)

116. Cytidine- 2'- Monophosphate transport in via proton symport (r_4371)
   H+ (s_0796) + cytidine 2'-phosphate (s_4101) <=> H+ (s_0794) + cytidine 2'-phosphate (s_4100)  (cytoplasm)

117. 2',3'-Cyclic UMP transport in via proton symport (r_4373)
   H+ (s_0796) + 2',3'-cyclic UMP (s_4103) <=> H+ (s_0794) + 2',3'-cyclic UMP (s_4102)  (cytoplasm)

118. 3-Sulfino-L-alanine transport via proton antiport (r_4375)
   H+ (s_0796) + 3-sulfino-L-alanine (s_4105) <=> H+ (s_0794) + 3-sulfino-L-alanine (s_4104)  (cytoplasm)

119. 3AMP transport via diffusion (extracellular to periplasm) (r_4377)
   3'-AMP (s_4107) <=> 3'-AMP (s_4106)  (cytoplasm)

120. Palatinose transport in via proton symport (r_4379)
   H+ (s_0796) + 6-O-alpha-D-glucopyranosyl-D-fructofuranose (s_4109) <=> H+ (s_0794) + 6-O-alpha-D-glucopyranosyl-D-fructofuranose (s_4108)  (cytoplasm)

121. Acetylcysteine transport via proton symport (r_4381)
   H+ (s_0796) + N-acetyl-L-cysteine (s_4111) <=> H+ (s_0794) + N-acetyl-L-cysteine (s_4110)  (cytoplasm)

122. etrathionate transport via diffusion (r_4383)
   tetrathionate (s_4114) <=> tetrathionate (s_4112)  (cytoplasm)

123. 5-Dehydro-D-gluconate transport via proton symport (r_4385)
   H+ (s_0796) + 5-dehydro-D-gluconate (s_4118) <=> H+ (s_0794) + 5-dehydro-D-gluconate (s_4117)  (cytoplasm)

124. 2',3'-Cyclic CMP transport in via proton symport (r_4389)
   H+ (s_0796) + 2',3'-cyclic CMP (s_4127) <=> H+ (s_0794) + 2',3'-cyclic CMP (s_4126)  (cytoplasm)

125. Methanol diffusion (r_4391)
   methanol (s_4123) => methanol (s_4124)  (cytoplasm)

126. alpha-Methyl-D-glucoside transport via proton symport (r_4392)
   H+ (s_0796) + methyl alpha-D-glucopyranoside (s_4125) <=> H+ (s_0794) + methyl alpha-D-glucopyranoside (s_4122)  (cytoplasm)

127. D-tagatose uptake via diffusion (r_4395)
   D-tagatose (s_4130) <=> D-tagatose (s_4128)  (cytoplasm)
   Genes: HXT15 [YDL245C] or HXT7 [YDR342C] or HXT6 [YDR343C] or HXT3 [YDR345C] or HXT13 [YEL069C] or HXT10 [YFL011W] or HXT4 [YHR092C] or HXT1 [YHR094C] or HXT5 [YHR096C] or HXT8 [YJL214W] or HXT9 [YJL219W] or HXT16 [YJR158W] or HXT2 [YMR011W] or HXT17 [YNR072W] or HXT11 [YOL156W]
   Note: added after the Biolog update (PR #149); D-tagatose_C Source

128. glycerol 1-phosphate transport (r_4405)
   glycerol 1-phosphate (s_4049) <=> glycerol 1-phosphate (s_4048)  (cytoplasm)
   Note: added after the Biolog update (PR #149); glycerol 1-phosphate_P Source

129. D-O-Phosphoserine transport in/out via proton symport (r_4406)
   H+ (s_0796) + O-phosphonatooxy-D-serine(2-) (s_4078) <=> H+ (s_0794) + O-phosphonatooxy-D-serine(2-) (s_4077)  (cytoplasm)

130. L-Cysteate transport via proton symport (r_4419)
   H+ (s_0796) + L-cysteate (s_4139) <=> H+ (s_0794) + L-cysteate (s_4138)  (cytoplasm)

131. 2-Hydroxyethanesulfonate transport via proton symport (r_4421)
   H+ (s_0796) + 2-hydroxyethane-1-sulfonate (s_4116) <=> H+ (s_0794) + 2-hydroxyethane-1-sulfonate (s_4115)  (cytoplasm)

132. 3-Oxalomalate transport via proton symport (r_4422)
   H+ (s_0796) + 3-oxalomalate(3-) (s_4137) <=> H+ (s_0794) + 3-oxalomalate(3-) (s_4136)  (cytoplasm)

133. N-Acetylmethionine transport via proton symport (r_4427)
   H+ (s_0796) + N(alpha)-acetyl-L-methionine (s_4135) <=> H+ (s_0794) + N(alpha)-acetyl-L-methionine (s_4134)  (cytoplasm)

134. Phosphotyrosine transport via proton symport (r_4428)
   H+ (s_0796) + O(4)-phospho-L-tyrosine (s_4097) <=> H+ (s_0794) + O(4)-phospho-L-tyrosine (s_4096)  (cytoplasm)

135. thymidine 3-monophosphate transport (r_4433)
   thymidine 3'-monophosphate (s_4045) <=> thymidine 3'-monophosphate (s_4044)  (cytoplasm)
   Note: added after the Biolog update (PR #149); thymidine 3'-monophosphate_P Source

136. thymidine 5-monophosphate transport (r_4434)
   thymidine 5'-monophosphate (s_4047) <=> thymidine 5'-monophosphate (s_4046)  (cytoplasm)
   Note: added after the Biolog update (PR #149); thymidine 5'-monophosphate_P Source

137. 23cGMP transport via diffusion (extracellular to periplasm) (r_4443)
   2',3'-cyclic GMP (s_4095) <=> 2',3'-cyclic GMP (s_4094)  (cytoplasm)

138. D-Glycerate 2-phosphate transport in/out via proton symport (r_4444)
   H+ (s_0796) + 2-phospho-D-glyceric acid (s_4141) <=> 2-phospho-D-glyceric acid (s_0188) + H+ (s_0794)  (cytoplasm)

139. 3-Phospho-D-glycerate transport in/out via proton symport (r_4445)
   H+ (s_0796) + 3-phosphonato-D-glycerate(3-) (s_4142) <=> 3-phosphonato-D-glycerate(3-) (s_0260) + H+ (s_0794)  (cytoplasm)

140. D-glucose 1-phosphate transport via diffusion (r_4446)
   D-glucose 1-phosphate (s_4145) <=> D-glucose 1-phosphate (s_0567)  (cytoplasm)

141. carbamoyl phosphate nuclear transport via diffusion (r_4447)
   carbamoyl phosphate (s_4146) <=> carbamoyl phosphate (s_0455)  (cytoplasm)

142. O-Phospho-L-serine transport in via proton symport (r_4450)
   H+ (s_0796) + 3-phospho-serine (s_4147) <=> 3-phospho-serine (s_0259) + H+ (s_0794)  (cytoplasm)

143. GMP transport via proton symport (r_4451)
   H+ (s_0796) + GMP (s_4148) <=> GMP (s_0782) + H+ (s_0794)  (cytoplasm)

144. myo-inositol phosphate transport via diffusion (extracellular to periplasm) (r_4452)
   myo-inositol hexakisphosphate (s_4149) <=> myo-inositol hexakisphosphate (s_1158)  (cytoplasm)

145. D-glucose 6-phosphate transport (r_4453)
   D-glucose 6-phosphate (s_4150) <=> D-glucose 6-phosphate (s_0568)  (cytoplasm)

146. UMP transport (r_4454)
   UMP (s_4151) <=> UMP (s_1545)  (cytoplasm)

147. Phosphoenolpyruvate transport in via proton symport (r_4455)
   H+ (s_0796) + phosphoenolpyruvate (s_4152) <=> H+ (s_0794) + phosphoenolpyruvate (s_1360)  (cytoplasm)

148. Mannose 6-phosphate transport via diffusion (extracellular to periplasm) (r_4456)
   D-mannose 6-phosphate (s_4153) <=> D-mannose 6-phosphate (s_0574)  (cytoplasm)

149. 6-Phospho-D-gluconate transport in/out via proton symport (r_4458)
   H+ (s_0796) + 6-phospho-D-gluconate (s_4155) <=> 6-phospho-D-gluconate (s_0340) + H+ (s_0794)  (cytoplasm)

150. MAN1P transport in/out via proton symport (r_4459)
   H+ (s_0796) + D-mannose 1-phosphate (s_4156) <=> D-mannose 1-phosphate (s_0573) + H+ (s_0794)  (cytoplasm)

151. Pyrophosphate transport in via proton symport (r_4460)
   2 H+ (s_0796) + diphosphate (s_4157) <=> diphosphate (s_0633) + 2 H+ (s_0794)  (cytoplasm)

152. Choline phosphate intracellular transport (r_4461)
   choline phosphate (s_4158) <=> choline phosphate (s_0514)  (cytoplasm)
   Note: added after the Biolog update (PR #149); choline phosphate_P Source

153. thiosulfate transport (r_4462)
   thiosulfate (s_4159) <=> thiosulfate (s_4113)  (cytoplasm)

154. AMP transport in/out via proton symport (r_4463)
   H+ (s_0796) + AMP (s_4160) <=> AMP (s_0423) + H+ (s_0794)  (cytoplasm)

155. 23cAMP transport via diffusion (extracellular to periplasm) (r_4464)
   2',3'-cyclic AMP (s_4161) <=> 2',3'-cyclic AMP (s_0131)  (cytoplasm)

156. Adenosine- 2'-Monophosphate transport in via proton symport (r_4465)
   H+ (s_0796) + adenosine 2'-phosphate (s_4162) <=> adenosine 2'-phosphate (s_0389) + H+ (s_0794)  (cytoplasm)

157. CMP transport in/out via proton symport (r_4466)
   H+ (s_0796) + CMP (s_4163) <=> CMP (s_0526) + H+ (s_0794)  (cytoplasm)

158. D-glucosamine transport via diffusion (extracellular to periplasm) (r_4467)
   D-Glucosamine (s_4164) <=> D-Glucosamine (s_3953)  (cytoplasm)

159. Dihydroxyacetone transport via facilitated diffusion (r_4470)
   glycerone (s_4167) <=> glycerone (s_0771)  (cytoplasm)

160. N-acetyl-L-glutamate transport (r_4475)
   N-acetyl-L-glutamate (s_4172) <=> N-acetyl-L-glutamate (s_4173)  (cytoplasm)
   Note: added after the Biolog update (PR #149); N-acetyl-L-glutamate_N Source

161. Lipoamide transport via proton symport (r_4477)
   H+ (s_0796) + lipoamide (s_4174) <=> H+ (s_0794) + lipoamide (s_4175)  (cytoplasm)

162. L-methionine S-oxide transport via diffusion (extracellular) (r_4478)
   L-Methionine S-oxide (s_4176) <=> L-Methionine S-oxide (s_3837)  (cytoplasm)

163. Cysteamine transport via proton antiport (r_4480)
   H+ (s_0796) + cysteamine (s_4074) <=> H+ (s_0794) + cysteamine (s_4073)  (cytoplasm)

164. Ca(2+) transport (r_4587)
   H+ (s_0796) + Ca(2+) (s_4199) <=> H+ (s_0794) + Ca(2+) (s_3880)  (cytoplasm)
   Genes: SMF1 [YOL122C]
   Note: added for BiomassUpdate (PR #174)

165. chloride transport (r_4588)
   chloride (s_4200) <=> chloride (s_3778)  (cytoplasm)
   Genes: BOR1 [YNL275W]
   Note: added for BiomassUpdate (PR #174)

166. Cu2(+) transport (r_4589)
   H+ (s_0796) + Cu2(+) (s_4201) <=> H+ (s_0794) + Cu2(+) (s_4019)  (cytoplasm)
   Genes: SMF1 [YOL122C]
   Note: added for BiomassUpdate (PR #174)

167. Mn(2+) transport (r_4590)
   H+ (s_0796) + Mn(2+) (s_4202) <=> H+ (s_0794) + Mn(2+) (s_3801)  (cytoplasm)
   Genes: ALR1 [YOL130W]
   Note: added for BiomassUpdate (PR #174)

168. Zn(2+) transport (r_4591)
   H+ (s_0796) + Zn(2+) (s_4203) <=> H+ (s_0794) + Zn(2+) (s_3822)  (cytoplasm)
   Genes: ZRT1 [YGL255W] or ZRT2 [YLR130C]
   Note: added for BiomassUpdate (PR #174)

169. Mg(2+) transport (r_4592)
   H+ (s_0796) + Mg(2+) (s_4204) <=> H+ (s_0794) + Mg(2+) (s_4013)  (cytoplasm)
   Genes: HIP1 [YGR191W] or ALR1 [YOL130W]
   Note: added for BiomassUpdate (PR #174)

170. ethyl hexanoate transport (r_4639)
   ethyl hexanoate (s_4221) <=> ethyl hexanoate (s_4226)  (cytoplasm)
   Note: added for FA ester pathways (PR #190)

171. ethyl octanoate transport (r_4640)
   ethyl octanoate (s_4222) <=> ethyl octanoate (s_4227)  (cytoplasm)
   Note: added for FA ester pathways (PR #190)

172. ethyl butanoate transport (r_4641)
   ethyl butanoate (s_4223) <=> ethyl butanoate (s_4228)  (cytoplasm)
   Note: added for FA ester pathways (PR #190)

173. hexyl acetate transport (r_4642)
   hexyl acetate (s_4224) => hexyl acetate (s_4229)  (cytoplasm)
   Note: added for FA ester pathways (PR #190)

174. ethyl decanoate transport (r_4643)
   ethyl decanoate (s_4225) => ethyl decanoate (s_4230)  (cytoplasm)
   Note: added for FA ester pathways (PR #190)

175. propanal transport, cytosol (r_4656)
   propanal (s_4232) <=> propanal (s_4236)  (cytoplasm)
   Note: added for FA ester pathways (PR #190)

176. 1-propyl alcohol transport, cytosol (r_4657)
   propanol (s_4233) <=> propanol (s_4237)  (cytoplasm)
   Note: added for FA ester pathways (PR #190)

177. methional transport, cytosol (r_4665)
   methional (s_4238) <=> methional (s_4242)  (cytoplasm)
   Note: added for FA ester pathways (PR #190)

178. methionol transport, cytosol (r_4666)
   methionol (s_4239) <=> methionol (s_4243)  (cytoplasm)
   Note: added for FA ester pathways (PR #190)

179. (4-hydroxyphenyl)acetaldehyde transport, cytosol (r_4674)
   (4-hydroxyphenyl)acetaldehyde (s_4244) <=> (4-hydroxyphenyl)acetaldehyde (s_4248)  (cytoplasm)
   Note: added for FA ester pathways (PR #190)

180. tyrosol transport, cytosol (r_4675)
   tyrosol (s_4245) <=> tyrosol (s_4249)  (cytoplasm)
   Note: added for FA ester pathways (PR #190)

181. tyrosyl acetate transport (r_4688)
   tyrosyl acetate (s_4254) => tyrosyl acetate (s_4255)  (cytoplasm)
   Note: added for FA ester pathways (PR #190)

182. methionyl acetate transport (r_4691)
   methionyl acetate (s_4256) => methionyl acetate (s_4257)  (cytoplasm)
   Note: added for FA ester pathways (PR #190)

183. propyl acetate transport (r_4694)
   propyl acetate (s_4258) => propyl acetate (s_4259)  (cytoplasm)
   Note: added for FA ester pathways (PR #190)

184. ethyl-(2S)-lactate transport (r_4726)
   ethyl (2S)-lactate (s_4271) <=> ethyl (2S)-lactate (s_4270)  (cytoplasm)
   Note: Volatile esters and polyphosphate curation (PR #337)

185. ethyl-(2R)-lactate transport (r_4728)
   ethyl (2R)-lactate (s_4273) <=> ethyl (2R)-lactate (s_4272)  (cytoplasm)
   Note: Volatile esters and polyphosphate curation (PR #337)

186. diethyl-succinate transport (r_4730)
   diethyl succinate (s_4274) <=> diethyl succinate (s_4275)  (cytoplasm)
   Note: Volatile esters and polyphosphate curation (PR #337)

187. monoethyl-succinate transport (r_4732)
   monoethyl succinate (s_4276) <=> monoethyl succinate (s_4277)  (cytoplasm)
   Note: Volatile esters and polyphosphate curation (PR #337)

188. ethyl-benzoate transport (r_4734)
   ethyl benzoate (s_4278) <=> ethyl benzoate (s_4279)  (cytoplasm)
   Note: Volatile esters and polyphosphate curation (PR #337)

189. ethyl-pyruvate transport (r_4736)
   ethyl pyruvate (s_4280) <=> ethyl pyruvate (s_4281)  (cytoplasm)
   Note: Volatile esters and polyphosphate curation (PR #337)

190. benzyl-acetate transport (r_4738)
   benzyl acetate (s_4288) <=> benzyl acetate (s_4289)  (cytoplasm)
   Note: Volatile esters and polyphosphate curation (PR #337)

191. ethyl-isobutyrate transport (r_4740)
   ethyl isobutyrate (s_4286) <=> ethyl isobutyrate (s_4287)  (cytoplasm)
   Note: Volatile esters and polyphosphate curation (PR #337)

192. ethyl-2-methylbutyrate transport (r_4742)
   ethyl 2-methylbutyrate (s_4283) <=> ethyl 2-methylbutyrate (s_4284)  (cytoplasm)
   Note: Volatile esters and polyphosphate curation (PR #337)

193. choline transport (r_1125)
   choline (s_0513) + H+ (s_0796) => choline (s_0512) + H+ (s_0794)  (cytoplasm)
   Genes: HNM1 [YGL077C]

194. Protein PNS1 (pH nine-sensitive protein 1) (r_4332)
   choline (s_0512) <=> choline (s_0513)  (cytoplasm)
   Genes: PNS1 [YOR161C]
   Note: added after new annotation (PR #142)